# Biosynthesis of secondary metabolites - Mycobacterium tuberculosis variant bovis AF2122/97 (part 1 of 3)
KEGG pathway mbo01110
Organism: Mycobacterium tuberculosis variant bovis AF2122/97 (Prokaryotes > Bacteria > Actinomycetota > Mycobacterium)
Derived from the reference map by orthology, which does not show that the pathway is active here.
Class: Pathway map

[Valine/isoleucine biosynthesis, pyruvate => valine / 2-oxobutanoate => isoleucine (module M00019, complete in this genome)]
(1) Pyruvate <=> (S)-2-Acetolactate. (S)-2-Acetolactate + CO2 <=> 2 Pyruvate (R00226, EC 2.2.1.6). Catalysed by acetolactate synthase I/II/III large subunit: ilvB1 (BQ2027_MB3028C), ilvB2 (BQ2027_MB3499C), ilvX (BQ2027_MB3539C); acetolactate synthase I/III small subunit: ilvN (BQ2027_MB3027C).
(2) (S)-2-Acetolactate <=> 3-Hydroxy-3-methyl-2-oxobutanoic acid (R05071, EC 1.1.1.86). Catalysed by ketol-acid reductoisomerase: ilvC (BQ2027_MB3026C).
(3) 3-Hydroxy-3-methyl-2-oxobutanoic acid <=> (R)-2,3-Dihydroxy-3-methylbutanoate. (R)-2,3-Dihydroxy-3-methylbutanoate + NADP+ <=> 3-Hydroxy-3-methyl-2-oxobutanoic acid + NADPH + H+ (R04440, EC 1.1.1.86). Catalysed by ketol-acid reductoisomerase: ilvC.
* Alternative to steps 2-3: (S)-2-Acetolactate => (R)-2,3-Dihydroxy-3-methylbutanoate. (R)-2,3-Dihydroxy-3-methylbutanoate + NADP+ <=> (S)-2-Acetolactate + NADPH + H+ (R04439, EC 1.1.1.86). Catalysed by ketol-acid reductoisomerase: ilvC.
(4) (R)-2,3-Dihydroxy-3-methylbutanoate <=> 3-Methyl-2-oxobutanoic acid. (R)-2,3-Dihydroxy-3-methylbutanoate <=> 3-Methyl-2-oxobutanoic acid + H2O (R04441, EC 4.2.1.9). Catalysed by dihydroxy-acid dehydratase: ilvD (BQ2027_MB0195C).
(5) 3-Methyl-2-oxobutanoic acid <=> L-Valine. L-Valine + 2-Oxoglutarate <=> 3-Methyl-2-oxobutanoic acid + L-Glutamate (R01214, EC 2.6.1.42). Catalysed by branched-chain amino acid aminotransferase: ilvE (BQ2027_MB2233C).
(6) New starting compound: 2-Oxobutanoate <=> (S)-2-Aceto-2-hydroxybutanoate. Pyruvate + 2-Oxobutanoate <=> (S)-2-Aceto-2-hydroxybutanoate + CO2 (R08648, EC 2.2.1.6). Catalysed by acetolactate synthase I/II/III large subunit: ilvB1, ilvB2, ilvX; acetolactate synthase I/III small subunit: ilvN.
(7) (S)-2-Aceto-2-hydroxybutanoate <=> (R)-3-Hydroxy-3-methyl-2-oxopentanoate (R05069, EC 1.1.1.86). Catalysed by ketol-acid reductoisomerase: ilvC.
(8) (R)-3-Hydroxy-3-methyl-2-oxopentanoate <=> (R)-2,3-Dihydroxy-3-methylpentanoate. (R)-2,3-Dihydroxy-3-methylpentanoate + NADP+ <=> (R)-3-Hydroxy-3-methyl-2-oxopentanoate + NADPH + H+ (R05068, EC 1.1.1.86). Catalysed by ketol-acid reductoisomerase: ilvC.
(9) (R)-2,3-Dihydroxy-3-methylpentanoate <=> (S)-3-Methyl-2-oxopentanoic acid. (R)-2,3-Dihydroxy-3-methylpentanoate <=> (S)-3-Methyl-2-oxopentanoic acid + H2O (R05070, EC 4.2.1.9). Catalysed by dihydroxy-acid dehydratase: ilvD.
(10) (S)-3-Methyl-2-oxopentanoic acid <=> L-Isoleucine. L-Isoleucine + 2-Oxoglutarate <=> (S)-3-Methyl-2-oxopentanoic acid + L-Glutamate (R02199, EC 2.6.1.42). Catalysed by branched-chain amino acid aminotransferase: ilvE.

[Histidine biosynthesis, PRPP => histidine (module M00026, complete in this genome)]
(1) 5-Phospho-alpha-D-ribose 1-diphosphate <=> 1-(5-Phospho-D-ribosyl)-ATP. 1-(5-Phospho-D-ribosyl)-ATP + Diphosphate <=> ATP + 5-Phospho-alpha-D-ribose 1-diphosphate (R01071, EC 2.4.2.17). Catalysed by ATP phosphoribosyltransferase: hisG (BQ2027_MB2145C).
(2) 1-(5-Phospho-D-ribosyl)-ATP <=> Phosphoribosyl-AMP. 1-(5-Phospho-D-ribosyl)-ATP + H2O <=> Phosphoribosyl-AMP + Diphosphate (R04035, EC 3.6.1.31). Catalysed by phosphoribosyl-ATP pyrophosphohydrolase: hisE (BQ2027_MB2146C).
(3) Phosphoribosyl-AMP <=> 5-(5-Phospho-D-ribosylaminoformimino)-1-(5-phosphoribosyl)-imidazole-4-carboxamide. Phosphoribosyl-AMP + H2O <=> 5-(5-Phospho-D-ribosylaminoformimino)-1-(5-phosphoribosyl)-imidazole-4-carboxamide (R04037, EC 3.5.4.19). Catalysed by phosphoribosyl-AMP cyclohydrolase: hisI (BQ2027_MB1632).
(4) 5-(5-Phospho-D-ribosylaminoformimino)-1-(5-phosphoribosyl)-imidazole-4-carboxamide <=> N-(5'-Phospho-D-1'-ribulosylformimino)-5-amino-1-(5''-phospho-D-ribosyl)-4-imidazolecarboxamide (R04640, EC 5.3.1.16). Catalysed by phosphoribosyl isomerase A: hisA (BQ2027_MB1629).
(5) N-(5'-Phospho-D-1'-ribulosylformimino)-5-amino-1-(5''-phospho-D-ribosyl)-4-imidazolecarboxamide <=> D-erythro-1-(Imidazol-4-yl)glycerol 3-phosphate. N-(5'-Phospho-D-1'-ribulosylformimino)-5-amino-1-(5''-phospho-D-ribosyl)-4-imidazolecarboxamide + L-Glutamine <=> D-erythro-1-(Imidazol-4-yl)glycerol 3-phosphate + 1-(5'-Phosphoribosyl)-5-amino-4-imidazolecarboxamide + L-Glutamate (R04558, EC 4.3.2.10). Catalysed by imidazole glycerol-phosphate synthase subunit HisF: hisF (BQ2027_MB1631); imidazole glycerol-phosphate synthase subunit HisH: hisH (BQ2027_MB1628).
(6) D-erythro-1-(Imidazol-4-yl)glycerol 3-phosphate <=> 3-(Imidazol-4-yl)-2-oxopropyl phosphate. D-erythro-1-(Imidazol-4-yl)glycerol 3-phosphate <=> 3-(Imidazol-4-yl)-2-oxopropyl phosphate + H2O (R03457, EC 4.2.1.19). Catalysed by imidazoleglycerol-phosphate dehydratase: hisB (BQ2027_MB1627).
(7) 3-(Imidazol-4-yl)-2-oxopropyl phosphate <=> L-Histidinol phosphate. L-Histidinol phosphate + 2-Oxoglutarate <=> 3-(Imidazol-4-yl)-2-oxopropyl phosphate + L-Glutamate (R03243, EC 2.6.1.9). Catalysed by histidinol-phosphate aminotransferase: hisC1 (BQ2027_MB1626), cobC (BQ2027_MB2256C), hisC2 (BQ2027_MB3800).
(8) L-Histidinol phosphate <=> L-Histidinol. L-Histidinol phosphate + H2O <=> L-Histidinol + Orthophosphate (R03013, EC 3.1.3.15). Catalysed by histidinol-phosphatase: BQ2027_MB3161.
(9) L-Histidinol <=> L-Histidinal. L-Histidinol + NAD+ <=> L-Histidinal + NADH + H+ (R03012, EC 1.1.1.23). Catalysed by histidinol dehydrogenase: hisD (BQ2027_MB1625).
(10) L-Histidinal <=> L-Histidine. L-Histidinal + H2O + NAD+ <=> L-Histidine + NADH + H+ (R01163, EC 1.1.1.23). Catalysed by histidinol dehydrogenase: hisD.

[C5 isoprenoid biosynthesis, non-mevalonate pathway (module M00096, complete in this genome)]
(1) D-Glyceraldehyde 3-phosphate + Pyruvate <=> 1-Deoxy-D-xylulose 5-phosphate. Pyruvate + D-Glyceraldehyde 3-phosphate <=> 1-Deoxy-D-xylulose 5-phosphate + CO2 (R05636, EC 2.2.1.7). Catalysed by 1-deoxy-D-xylulose-5-phosphate synthase: dxs1 (BQ2027_MB2701C), dxs2 (BQ2027_MB3413C).
(2) 1-Deoxy-D-xylulose 5-phosphate <=> 2-C-Methyl-D-erythritol 4-phosphate. 2-C-Methyl-D-erythritol 4-phosphate + NADP+ <=> 1-Deoxy-D-xylulose 5-phosphate + NADPH + H+ (R05688, EC 1.1.1.267). Catalysed by 1-deoxy-D-xylulose-5-phosphate reductoisomerase: dxr (BQ2027_MB2895C).
(3) 2-C-Methyl-D-erythritol 4-phosphate <=> 4-(Cytidine 5'-diphospho)-2-C-methyl-D-erythritol. 2-C-Methyl-D-erythritol 4-phosphate + CTP <=> 4-(Cytidine 5'-diphospho)-2-C-methyl-D-erythritol + Diphosphate (R05633, EC 2.7.7.60). Catalysed by 2-C-methyl-D-erythritol 4-phosphate cytidylyltransferase: ispD (BQ2027_MB3613C).
(4) 4-(Cytidine 5'-diphospho)-2-C-methyl-D-erythritol <=> 2-Phospho-4-(cytidine 5'-diphospho)-2-C-methyl-D-erythritol. 4-(Cytidine 5'-diphospho)-2-C-methyl-D-erythritol + ATP <=> 2-Phospho-4-(cytidine 5'-diphospho)-2-C-methyl-D-erythritol + ADP (R05634, EC 2.7.1.148). Catalysed by 4-diphosphocytidyl-2-C-methyl-D-erythritol kinase: ispE (BQ2027_MB1038).
(5) 2-Phospho-4-(cytidine 5'-diphospho)-2-C-methyl-D-erythritol <=> 2-C-Methyl-D-erythritol 2,4-cyclodiphosphate. 2-Phospho-4-(cytidine 5'-diphospho)-2-C-methyl-D-erythritol <=> 2-C-Methyl-D-erythritol 2,4-cyclodiphosphate + CMP (R05637, EC 4.6.1.12). Catalysed by 2-C-methyl-D-erythritol 2,4-cyclodiphosphate synthase: ispF (BQ2027_MB3612C).
(6) 2-C-Methyl-D-erythritol 2,4-cyclodiphosphate <=> 1-Hydroxy-2-methyl-2-butenyl 4-diphosphate. 2-C-Methyl-D-erythritol 2,4-cyclodiphosphate + 2 Reduced ferredoxin <=> 1-Hydroxy-2-methyl-2-butenyl 4-diphosphate + H2O + 2 Oxidized ferredoxin (R08689, EC 1.17.7.1). Catalysed by (E)-4-hydroxy-3-methylbut-2-enyl-diphosphate synthase: gcpE (BQ2027_MB2893C). Alternatively: 1-Hydroxy-2-methyl-2-butenyl 4-diphosphate + H2O + Oxidized flavodoxin <=> 2-C-Methyl-D-erythritol 2,4-cyclodiphosphate + Reduced flavodoxin (R10859, EC 1.17.7.3). Catalysed by (E)-4-hydroxy-3-methylbut-2-enyl-diphosphate synthase: gcpE.
(7) 1-Hydroxy-2-methyl-2-butenyl 4-diphosphate <=> Isopentenyl diphosphate. 1-Hydroxy-2-methyl-2-butenyl 4-diphosphate + 2 Reduced ferredoxin + 2 H+ <=> Isopentenyl diphosphate + 2 Oxidized ferredoxin + H2O (R05884, EC 1.17.7.4). Catalysed by 4-hydroxy-3-methylbut-2-en-1-yl diphosphate reductase: lytB2 (BQ2027_MB1140), lytB1 (BQ2027_MB3414C).
(8) Isopentenyl diphosphate <=> Dimethylallyl diphosphate (R01123, EC 5.3.3.2). Catalysed by isopentenyl-diphosphate Delta-isomerase: idi (BQ2027_MB1774C).

[Siroheme biosynthesis, glutamyl-tRNA => siroheme (module M00846, complete in this genome)]
(1) L-Glutamyl-tRNA(Glu) <=> (S)-4-Amino-5-oxopentanoate. L-Glutamyl-tRNA(Glu) + NADPH + H+ <=> (S)-4-Amino-5-oxopentanoate + tRNA(Glu) + NADP+ (R04109, EC 1.2.1.70). Catalysed by glutamyl-tRNA reductase: hemA (BQ2027_MB0521).
(2) (S)-4-Amino-5-oxopentanoate <=> 5-Aminolevulinate. 5-Aminolevulinate <=> (S)-4-Amino-5-oxopentanoate (R02272, EC 5.4.3.8). Catalysed by glutamate-1-semialdehyde 2,1-aminomutase: hemL (BQ2027_MB0537).
(3) 5-Aminolevulinate <=> Porphobilinogen. 2 5-Aminolevulinate <=> Porphobilinogen + 2 H2O (R00036, EC 4.2.1.24). Catalysed by porphobilinogen synthase: hemB (BQ2027_MB0525).
(4) Porphobilinogen <=> Hydroxymethylbilane. 4 Porphobilinogen + H2O <=> Hydroxymethylbilane + 4 Ammonia (R00084, EC 2.5.1.61). Catalysed by hydroxymethylbilane synthase: hemC (BQ2027_MB0523).
(5) Hydroxymethylbilane <=> Uroporphyrinogen III. Hydroxymethylbilane <=> Uroporphyrinogen III + H2O (R03165, EC 4.2.1.75). Catalysed by uroporphyrinogen-III synthase: BQ2027_MB0266C; uroporphyrinogen III methyltransferase / synthase: hemD (BQ2027_MB0524).
(6) Uroporphyrinogen III <=> Precorrin 2. 2 S-Adenosyl-L-methionine + Uroporphyrinogen III <=> 2 S-Adenosyl-L-homocysteine + Precorrin 2 (R03194, EC 2.1.1.107). Catalysed by uroporphyrin-III C-methyltransferase / precorrin-2 dehydrogenase / sirohydrochlorin ferrochelatase: cysG (BQ2027_MB2872C); uroporphyrinogen III methyltransferase / synthase: hemD.
(7) Precorrin 2 <=> Sirohydrochlorin. Precorrin 2 + NAD+ <=> Sirohydrochlorin + NADH + H+ (R03947, EC 1.3.1.76). Catalysed by uroporphyrin-III C-methyltransferase / precorrin-2 dehydrogenase / sirohydrochlorin ferrochelatase: cysG.
(8) Sirohydrochlorin <=> Siroheme. Siroheme + 2 H+ <=> Fe2+ + Sirohydrochlorin (R02864, EC 4.99.1.4). Catalysed by uroporphyrin-III C-methyltransferase / precorrin-2 dehydrogenase / sirohydrochlorin ferrochelatase: cysG.

[Glyoxylate cycle (module M00012, complete in this genome)]
(1) Acetyl-CoA + Oxaloacetate <=> Citrate. Citrate + CoA <=> Acetyl-CoA + H2O + Oxaloacetate (R00351, EC 2.3.3.1, 2.3.3.5). Catalysed by citrate synthase: citA (BQ2027_MB0913C), gltA2 (BQ2027_MB0920), prpc (BQ2027_MB1162).
(2) Citrate <=> cis-Aconitate. Citrate <=> cis-Aconitate + H2O (R01325, EC 4.2.1.3). Catalysed by aconitate hydratase: acn (BQ2027_MB1511C).
(3) cis-Aconitate <=> Isocitrate. Isocitrate <=> cis-Aconitate + H2O (R01900, EC 4.2.1.3). Catalysed by aconitate hydratase: acn.
(4) Isocitrate <=> Glyoxylate. Isocitrate <=> Succinate + Glyoxylate (R00479, EC 4.1.3.1). Catalysed by isocitrate/methylisocitrate lyase: icl (BQ2027_MB0476), aceA (BQ2027_MB1950).
(5) Acetyl-CoA + Glyoxylate <=> (S)-Malate. (S)-Malate + CoA <=> Acetyl-CoA + H2O + Glyoxylate (R00472, EC 2.3.3.9). Catalysed by malate synthase: glcB (BQ2027_MB1868C).
(6) (S)-Malate <=> Oxaloacetate. (S)-Malate + NAD+ <=> Oxaloacetate + NADH + H+ (R00342, EC 1.1.1.37). Catalysed by malate dehydrogenase: mdh (BQ2027_MB1272).

[Threonine biosynthesis, aspartate => homoserine => threonine (module M00018, complete in this genome)]
(1) L-Aspartate <=> 4-Phospho-L-aspartate. ATP + L-Aspartate <=> ADP + 4-Phospho-L-aspartate (R00480, EC 2.7.2.4). Catalysed by aspartate kinase: ask (BQ2027_MB3736C).
(2) 4-Phospho-L-aspartate <=> L-Aspartate 4-semialdehyde. L-Aspartate 4-semialdehyde + Orthophosphate + NADP+ <=> 4-Phospho-L-aspartate + NADPH + H+ (R02291, EC 1.2.1.11). Catalysed by aspartate-semialdehyde dehydrogenase: asd (BQ2027_MB3735C).
(3) L-Aspartate 4-semialdehyde <=> L-Homoserine. L-Homoserine + NAD+ <=> L-Aspartate 4-semialdehyde + NADH + H+ (R01773, EC 1.1.1.3). Catalysed by homoserine dehydrogenase: thrA (BQ2027_MB1326). Alternatively: L-Homoserine + NADP+ <=> L-Aspartate 4-semialdehyde + NADPH + H+ (R01775, EC 1.1.1.3). Catalysed by homoserine dehydrogenase: thrA.
(4) L-Homoserine <=> O-Phospho-L-homoserine. ATP + L-Homoserine <=> ADP + O-Phospho-L-homoserine (R01771, EC 2.7.1.39). Catalysed by homoserine kinase: thrB (BQ2027_MB1328).
(5) O-Phospho-L-homoserine <=> L-Threonine. O-Phospho-L-homoserine + H2O <=> L-Threonine + Orthophosphate (R01466, EC 4.2.3.1). Catalysed by threonine synthase: thrC (BQ2027_MB1327).

[Ornithine-ammonia cycle (module M00978, complete in this genome)]
(1) Ammonia <=> L-Glutamine. ATP + L-Glutamate + Ammonia <=> ADP + Orthophosphate + L-Glutamine (R00253, EC 6.3.1.2). Catalysed by glutamine synthetase: glnA3 (BQ2027_MB1910), glnA1 (BQ2027_MB2244), glnA2 (BQ2027_MB2246C), glnA4 (BQ2027_MB2885C).
(2) L-Glutamine <=> Carbamoyl phosphate. 2 ATP + L-Glutamine + HCO3- + H2O <=> 2 ADP + Orthophosphate + L-Glutamate + Carbamoyl phosphate (R00575, EC 6.3.5.5). Catalysed by carbamoyl-phosphate synthase large subunit: carB (BQ2027_MB1419); carbamoyl-phosphate synthase small subunit: carA (BQ2027_MB1418).
(3) Carbamoyl phosphate <=> L-Citrulline. Carbamoyl phosphate + L-Ornithine <=> Orthophosphate + L-Citrulline (R01398, EC 2.1.3.3). Catalysed by ornithine carbamoyltransferase: argF (BQ2027_MB1684).
(4) L-Citrulline <=> N-(L-Arginino)succinate. ATP + L-Citrulline + L-Aspartate <=> AMP + Diphosphate + N-(L-Arginino)succinate (R01954, EC 6.3.4.5). Catalysed by argininosuccinate synthase: argG (BQ2027_MB1686).
(5) N-(L-Arginino)succinate <=> L-Arginine. N-(L-Arginino)succinate <=> Fumarate + L-Arginine (R01086, EC 4.3.2.1). Catalysed by argininosuccinate lyase: argH (BQ2027_MB1687).
(6) L-Arginine <=> CO2 + Ammonia. L-Arginine + 2 H2O <=> L-Ornithine + CO2 + 2 Ammonia (R13308, EC 3.5.3.27). Catalysed by arginine dihydrolase / ornithine cyclodeaminase: BQ2027_MB2350C.

[Pantothenate biosynthesis, valine/L-aspartate => pantothenate (module M00119, complete in this genome)]
(1) L-Valine <=> 3-Methyl-2-oxobutanoic acid. Reaction R01214 (ilvE), as in step 5 of module M00019.
(2) 3-Methyl-2-oxobutanoic acid <=> 2-Dehydropantoate. 5,10-Methylenetetrahydrofolate + 3-Methyl-2-oxobutanoic acid + H2O <=> Tetrahydrofolate + 2-Dehydropantoate (R01226, EC 2.1.2.11). Catalysed by 3-methyl-2-oxobutanoate hydroxymethyltransferase: panB (BQ2027_MB2249).
(3) 2-Dehydropantoate <=> (R)-Pantoate. (R)-Pantoate + NADP+ <=> 2-Dehydropantoate + NADPH + H+ (R02472, EC 1.1.1.169). Catalysed by 2-dehydropantoate 2-reductase: BQ2027_MB2603.
(4) New starting compound: L-Aspartate <=> beta-Alanine. L-Aspartate <=> beta-Alanine + CO2 (R00489, EC 4.1.1.11, 4.1.1.15). Catalysed by aspartate 1-decarboxylase: panD (BQ2027_MB3631C); glutamate decarboxylase: gadB (BQ2027_MB3462C).
(5) (R)-Pantoate + beta-Alanine <=> Pantothenate. ATP + (R)-Pantoate + beta-Alanine <=> AMP + Diphosphate + Pantothenate (R02473, EC 6.3.2.1). Catalysed by pantoate--beta-alanine ligase: panC (BQ2027_MB3632C).

[Leucine biosynthesis, 2-oxoisovalerate => 2-oxoisocaproate (module M00432, complete in this genome)]
(1) 3-Methyl-2-oxobutanoic acid + Acetyl-CoA <=> alpha-Isopropylmalate. alpha-Isopropylmalate + CoA <=> Acetyl-CoA + 3-Methyl-2-oxobutanoic acid + H2O (R01213, EC 2.3.3.13). Catalysed by 2-isopropylmalate synthase: leuA (BQ2027_MB3737).
(2) alpha-Isopropylmalate <=> (2R,3S)-3-Isopropylmalate. alpha-Isopropylmalate <=> 2-Isopropylmaleate + H2O (R03968, EC 4.2.1.33). Catalysed by 3-isopropylmalate/(R)-2-methylmalate dehydratase large subunit: leuC (BQ2027_MB3012C); 3-isopropylmalate/(R)-2-methylmalate dehydratase small subunit: leuD (BQ2027_MB3011C). Then: (2R,3S)-3-Isopropylmalate <=> 2-Isopropylmaleate + H2O (R04001, EC 4.2.1.33). Catalysed by 3-isopropylmalate/(R)-2-methylmalate dehydratase large subunit: leuC; 3-isopropylmalate/(R)-2-methylmalate dehydratase small subunit: leuD.
(3) (2R,3S)-3-Isopropylmalate => 4-Methyl-2-oxopentanoate. (2R,3S)-3-Isopropylmalate + NAD+ <=> (2S)-2-Isopropyl-3-oxosuccinate + NADH + H+ (R04426, EC 1.1.1.85). Catalysed by 3-isopropylmalate dehydrogenase: leuB (BQ2027_MB3019C). Then: 4-Methyl-2-oxopentanoate + CO2 <=> (2S)-2-Isopropyl-3-oxosuccinate (R01652). Non-enzymatic.

[dTDP-L-Rha biosynthesis, Glc-1P => dTDP-L-Rha (module M00793, complete in this genome)]
(1) D-Glucose 1-phosphate <=> dTDP-glucose. dTTP + D-Glucose 1-phosphate <=> Diphosphate + dTDP-glucose (R02328, EC 2.7.7.24). Catalysed by glucose-1-phosphate thymidylyltransferase: rmlA (BQ2027_MB0341).
(2) dTDP-glucose <=> dTDP-4-oxo-6-deoxy-D-glucose. dTDP-glucose <=> dTDP-4-oxo-6-deoxy-D-glucose + H2O (R06513, EC 4.2.1.46). Catalysed by dTDP-glucose 4,6-dehydratase: rmlB1 (BQ2027_MB3493), rfbB (BQ2027_MB3813).
(3) dTDP-4-oxo-6-deoxy-D-glucose <=> dTDP-4-dehydro-beta-L-rhamnose (R06514, EC 5.1.3.13). Catalysed by dTDP-4-dehydrorhamnose 3,5-epimerase: rmlC (BQ2027_MB3494).
(4) dTDP-4-dehydro-beta-L-rhamnose <=> dTDP-L-rhamnose. dTDP-L-rhamnose + NADP+ <=> dTDP-4-dehydro-beta-L-rhamnose + NADPH + H+ (R02777, EC 1.1.1.133). Catalysed by dTDP-4-dehydrorhamnose reductase: rmlD (BQ2027_MB3294C).

[C10-C20 isoprenoid biosynthesis, bacteria (module M00364, complete in this genome)]
(1) Dimethylallyl diphosphate + Isopentenyl diphosphate <=> Geranyl diphosphate. Dimethylallyl diphosphate + Isopentenyl diphosphate <=> Diphosphate + Geranyl diphosphate (R01658, EC 2.5.1.1). Catalysed by geranylgeranyl diphosphate synthase, type I: idsA2 (BQ2027_MB2195), idsB (BQ2027_MB3415C), idsA1 (BQ2027_MB3431C).
(2) Geranyl diphosphate + Isopentenyl diphosphate <=> trans,trans-Farnesyl diphosphate. Geranyl diphosphate + Isopentenyl diphosphate <=> Diphosphate + trans,trans-Farnesyl diphosphate (R02003, EC 2.5.1.10). Catalysed by geranylgeranyl diphosphate synthase, type I: idsA2, idsB, idsA1.
(3) trans,trans-Farnesyl diphosphate + Isopentenyl diphosphate <=> Geranylgeranyl diphosphate. trans,trans-Farnesyl diphosphate + Isopentenyl diphosphate <=> Diphosphate + Geranylgeranyl diphosphate (R02061, EC 2.5.1.29). Catalysed by geranylgeranyl diphosphate synthase, type I: idsA2, idsB, idsA1.

[Ergothioneine biosynthesis, bacteria, histidine => ergothioneine (module M01062, complete in this genome)]
(1) L-Glutamate + L-Cysteine => gamma-L-Glutamyl-L-cysteine. ATP + L-Glutamate + L-Cysteine <=> ADP + Orthophosphate + gamma-L-Glutamyl-L-cysteine (R00894, EC 6.3.2.2). Catalysed by glutamate---cysteine ligase: gshA (BQ2027_MB3730C).
(2) New starting compound: L-Histidine => Hercynine. L-Histidine + 3 S-Adenosyl-L-methionine + H+ <=> Hercynine + 3 S-Adenosyl-L-homocysteine (R01169, EC 2.1.1.44). Catalysed by L-histidine Nalpha-methyltransferase: egtD (BQ2027_MB3727C).
(3) gamma-L-Glutamyl-L-cysteine + Hercynine => gamma-L-Glutamyl-S-(hercyn-2-yl)-L-cysteine S-oxide. Hercynine + gamma-L-Glutamyl-L-cysteine + Oxygen <=> gamma-L-Glutamyl-S-(hercyn-2-yl)-L-cysteine S-oxide + H2O (R11013, EC 1.14.99.50). Catalysed by gamma-glutamyl hercynylcysteine S-oxide synthase: egtB (BQ2027_MB3729C).
(4) gamma-L-Glutamyl-S-(hercyn-2-yl)-L-cysteine S-oxide => S-(Hercyn-2-yl)-L-cysteine S-oxide. gamma-L-Glutamyl-S-(hercyn-2-yl)-L-cysteine S-oxide + H2O <=> S-(Hercyn-2-yl)-L-cysteine S-oxide + L-Glutamate (R11021, EC 3.5.1.118). Catalysed by gamma-glutamyl hercynylcysteine S-oxide hydrolase: egtC (BQ2027_MB3728C).
(5) S-(Hercyn-2-yl)-L-cysteine S-oxide => Ergothioneine. S-(Hercyn-2-yl)-L-cysteine S-oxide + Reduced acceptor <=> Ergothioneine + Pyruvate + Ammonia + Acceptor (R11023, EC 4.4.1.36). Catalysed by hercynylcysteine S-oxide lyase: egtE (BQ2027_MB3726C).

[Cysteine biosynthesis, serine => cysteine (module M00021, complete in this genome)]
(1) L-Serine <=> O-Acetyl-L-serine. L-Serine + Acetyl-CoA <=> O-Acetyl-L-serine + CoA (R00586, EC 2.3.1.30). Catalysed by serine O-acetyltransferase: cysE (BQ2027_MB2363).
(2) O-Acetyl-L-serine + Hydrogen sulfide <=> L-Cysteine. O-Acetyl-L-serine + Hydrogen sulfide <=> L-Cysteine + Acetate (R00897, EC 2.5.1.47). Catalysed by cysteine synthase: cysK1 (BQ2027_MB2362), BQ2027_MB3709.

[Heme biosynthesis, plants and bacteria, glutamate => heme (module M00121, partly present)]
(1) L-Glutamate <=> L-Glutamyl-tRNA(Glu). tRNA(Glu) + L-Glutamate + ATP <=> L-Glutamyl-tRNA(Glu) + Diphosphate + AMP (R05578, EC 6.1.1.17). Catalysed by glutamyl-tRNA synthetase: gltS (BQ2027_MB3016C).
(2) L-Glutamyl-tRNA(Glu) <=> (S)-4-Amino-5-oxopentanoate. Reaction R04109 (hemA), as in step 1 of module M00846.
(3) (S)-4-Amino-5-oxopentanoate <=> 5-Aminolevulinate. Reaction R02272 (hemL), as in step 2 of module M00846.
(4) 5-Aminolevulinate <=> Porphobilinogen. Reaction R00036 (hemB), as in step 3 of module M00846.
(5) Porphobilinogen <=> Hydroxymethylbilane. Reaction R00084 (hemC), as in step 4 of module M00846.
(6) Hydroxymethylbilane <=> Uroporphyrinogen III. Reaction R03165 (BQ2027_MB0266C, hemD), as in step 5 of module M00846.
(7) Uroporphyrinogen III <=> Coproporphyrinogen III. Uroporphyrinogen III <=> Coproporphyrinogen III + 4 CO2 (R03197, EC 4.1.1.37). Catalysed by uroporphyrinogen decarboxylase: hemE (BQ2027_MB2697C).
(8) Coproporphyrinogen III <=> Protoporphyrinogen IX. Reaction R03220 or R06895. No gene is listed for this step.
(9) Protoporphyrinogen IX <=> Protoporphyrin. Protoporphyrinogen IX + 3 Oxygen <=> Protoporphyrin + 3 Hydrogen peroxide (R03222, EC 1.3.3.4). Catalysed by protoporphyrinogen/coproporphyrinogen III oxidase: hemY (BQ2027_MB2696C).
(10) Protoporphyrin <=> Heme. Protoporphyrin + Fe2+ <=> Heme + 2 H+ (R00310, EC 4.98.1.1). Catalysed by protoporphyrin/coproporphyrin ferrochelatase: hemZ (BQ2027_MB1521).

[Riboflavin biosynthesis, plants and bacteria, GTP => riboflavin/FMN/FAD (module M00125, partly present)]
(1) GTP <=> 2,5-Diamino-6-(5-phospho-D-ribosylamino)pyrimidin-4(3H)-one. GTP + 4 H2O <=> Formate + 2,5-Diamino-6-(5-phospho-D-ribosylamino)pyrimidin-4(3H)-one + 2 Orthophosphate (R00425, EC 3.5.4.25). Catalysed by 3,4-dihydroxy 2-butanone 4-phosphate synthase / GTP cyclohydrolase II: ribA2 (BQ2027_MB1450), ribA1 (BQ2027_MB1975).
(2) 2,5-Diamino-6-(5-phospho-D-ribosylamino)pyrimidin-4(3H)-one <=> 5-Amino-6-(5'-phosphoribosylamino)uracil. 2,5-Diamino-6-(5-phospho-D-ribosylamino)pyrimidin-4(3H)-one + H2O <=> 5-Amino-6-(5'-phosphoribosylamino)uracil + Ammonia (R03459, EC 3.5.4.26). Catalysed by diaminohydroxyphosphoribosylaminopyrimidine deaminase / 5-amino-6-(5-phosphoribosylamino)uracil reductase: ribG (BQ2027_MB1444).
(3) 5-Amino-6-(5'-phosphoribosylamino)uracil <=> 5-Amino-6-(5'-phospho-D-ribitylamino)uracil. 5-Amino-6-(5'-phospho-D-ribitylamino)uracil + NADP+ <=> 5-Amino-6-(5'-phosphoribosylamino)uracil + NADPH + H+ (R03458, EC 1.1.1.193). Catalysed by diaminohydroxyphosphoribosylaminopyrimidine deaminase / 5-amino-6-(5-phosphoribosylamino)uracil reductase: ribG.
(4) 5-Amino-6-(5'-phospho-D-ribitylamino)uracil <=> 5-Amino-6-(1-D-ribitylamino)uracil. Reaction R07280. No gene is listed for this step.
(5) New starting compound: D-Ribulose 5-phosphate <=> L-3,4-Dihydroxybutan-2-one 4-phosphate. D-Ribulose 5-phosphate <=> L-3,4-Dihydroxybutan-2-one 4-phosphate + Formate (R07281, EC 4.1.99.12). Catalysed by 3,4-dihydroxy 2-butanone 4-phosphate synthase / GTP cyclohydrolase II: ribA2, ribA1.
(6) 5-Amino-6-(1-D-ribitylamino)uracil + L-3,4-Dihydroxybutan-2-one 4-phosphate <=> 6,7-Dimethyl-8-(D-ribityl)lumazine. 5-Amino-6-(1-D-ribitylamino)uracil + L-3,4-Dihydroxybutan-2-one 4-phosphate <=> 6,7-Dimethyl-8-(D-ribityl)lumazine + 2 H2O + Orthophosphate (R04457, EC 2.5.1.78). Catalysed by 6,7-dimethyl-8-ribityllumazine synthase: ribH (BQ2027_MB1451).
(7) 6,7-Dimethyl-8-(D-ribityl)lumazine <=> Riboflavin. 2 6,7-Dimethyl-8-(D-ribityl)lumazine <=> Riboflavin + 5-Amino-6-(1-D-ribitylamino)uracil (R00066, EC 2.5.1.9). Catalysed by riboflavin synthase: ribC (BQ2027_MB1447).
(8) Riboflavin <=> FMN. ATP + Riboflavin <=> ADP + FMN (R00549, EC 2.7.1.26). Catalysed by riboflavin kinase / FMN adenylyltransferase: ribF (BQ2027_MB2809C).
(9) FMN <=> FAD. ATP + FMN <=> Diphosphate + FAD (R00161, EC 2.7.7.2). Catalysed by riboflavin kinase / FMN adenylyltransferase: ribF.

[Menaquinone biosynthesis, chorismate (+ polyprenyl-PP) => menaquinol (module M00116, partly present)]
(1) Chorismate <=> Isochorismate (R01717, EC 5.4.4.2). Catalysed by isochorismate synthase: entC (BQ2027_MB3241).
(2) Isochorismate <=> 2-Succinyl-5-enolpyruvyl-6-hydroxy-3-cyclohexene-1-carboxylate. Isochorismate + 2-Oxoglutarate <=> 2-Succinyl-5-enolpyruvyl-6-hydroxy-3-cyclohexene-1-carboxylate + CO2 (R08165, EC 2.2.1.9). Catalysed by 2-succinyl-5-enolpyruvyl-6-hydroxy-3-cyclohexene-1-carboxylate synthase: menD (BQ2027_MB0570).
(3) 2-Succinyl-5-enolpyruvyl-6-hydroxy-3-cyclohexene-1-carboxylate <=> (1R,6R)-6-Hydroxy-2-succinylcyclohexa-2,4-diene-1-carboxylate. Reaction R08166. No gene is listed for this step.
(4) (1R,6R)-6-Hydroxy-2-succinylcyclohexa-2,4-diene-1-carboxylate <=> 2-Succinylbenzoate. 2-Succinylbenzoate + H2O <=> (1R,6R)-6-Hydroxy-2-succinylcyclohexa-2,4-diene-1-carboxylate (R04031, EC 4.2.1.113). Catalysed by o-succinylbenzoate synthase: menC (BQ2027_MB0568).
(5) 2-Succinylbenzoate <=> 2-Succinylbenzoyl-CoA. ATP + 2-Succinylbenzoate + CoA <=> AMP + Diphosphate + 2-Succinylbenzoyl-CoA (R04030, EC 6.2.1.26). Catalysed by o-succinylbenzoate---CoA ligase: menE (BQ2027_MB0556C).
(6) 2-Succinylbenzoyl-CoA <=> 1,4-Dihydroxy-2-naphthoyl-CoA. 2-Succinylbenzoyl-CoA <=> 1,4-Dihydroxy-2-naphthoyl-CoA + H2O (R07263, EC 4.1.3.36). Catalysed by naphthoate synthase: menB (BQ2027_MB0562C).
(7) 1,4-Dihydroxy-2-naphthoyl-CoA <=> 1,4-Dihydroxy-2-naphthoate. 1,4-Dihydroxy-2-naphthoyl-CoA + H2O <=> 1,4-Dihydroxy-2-naphthoate + CoA (R07262, EC 3.1.2.28). Catalysed by 1,4-dihydroxy-2-naphthoyl-CoA hydrolase: BQ2027_MB1878.
(8) 1,4-Dihydroxy-2-naphthoate + all-trans-Polyprenyl diphosphate <=> Demethylmenaquinol. all-trans-Polyprenyl diphosphate + 1,4-Dihydroxy-2-naphthoate <=> Demethylmenaquinol + Diphosphate + CO2 (R10757, EC 2.5.1.74). Catalysed by 1,4-dihydroxy-2-naphthoate polyprenyltransferase: menA (BQ2027_MB0548C).
(9) Demethylmenaquinol <=> Menaquinol. Demethylmenaquinol + S-Adenosyl-L-methionine <=> Menaquinol + S-Adenosyl-L-homocysteine (R09736, EC 2.1.1.163). Catalysed by demethylmenaquinone methyltransferase / 2-methoxy-6-polyprenyl-1,4-benzoquinol methylase: menH (BQ2027_MB0573).

[Lysine biosynthesis, DAP aminotransferase pathway, aspartate => lysine (module M00527, partly present)]
(1) L-Aspartate <=> 4-Phospho-L-aspartate. Reaction R00480 (ask), as in step 1 of module M00018.
(2) 4-Phospho-L-aspartate <=> L-Aspartate 4-semialdehyde. Reaction R02291 (asd), as in step 2 of module M00018.
(3) L-Aspartate 4-semialdehyde <=> (2S,4S)-4-Hydroxy-2,3,4,5-tetrahydrodipicolinate. L-Aspartate 4-semialdehyde + Pyruvate <=> (2S,4S)-4-Hydroxy-2,3,4,5-tetrahydrodipicolinate + H2O (R10147, EC 4.3.3.7). Catalysed by 4-hydroxy-tetrahydrodipicolinate synthase: dapA (BQ2027_MB2774C).
(4) (2S,4S)-4-Hydroxy-2,3,4,5-tetrahydrodipicolinate <=> 2,3,4,5-Tetrahydrodipicolinate. 2,3,4,5-Tetrahydrodipicolinate + NAD+ + H2O <=> (2S,4S)-4-Hydroxy-2,3,4,5-tetrahydrodipicolinate + NADH + H+ (R04198, EC 1.17.1.8). Catalysed by 4-hydroxy-tetrahydrodipicolinate reductase: dapB (BQ2027_MB2795C). Alternatively: 2,3,4,5-Tetrahydrodipicolinate + NADP+ + H2O <=> (2S,4S)-4-Hydroxy-2,3,4,5-tetrahydrodipicolinate + NADPH + H+ (R04199, EC 1.17.1.8). Catalysed by 4-hydroxy-tetrahydrodipicolinate reductase: dapB.
(5) 2,3,4,5-Tetrahydrodipicolinate <=> LL-2,6-Diaminoheptanedioate. Reaction R07613. No gene is listed for this step.
(6) LL-2,6-Diaminoheptanedioate <=> meso-2,6-Diaminoheptanedioate (R02735, EC 5.1.1.7). Catalysed by diaminopimelate epimerase: dapF (BQ2027_MB2745C).
(7) meso-2,6-Diaminoheptanedioate <=> L-Lysine. meso-2,6-Diaminoheptanedioate <=> L-Lysine + CO2 (R00451, EC 4.1.1.20). Catalysed by diaminopimelate decarboxylase: lysA (BQ2027_MB1325).

[Shikimate pathway, phosphoenolpyruvate + erythrose-4P => chorismate (module M00022, partly present)]
(1) Phosphoenolpyruvate + D-Erythrose 4-phosphate <=> 2-Dehydro-3-deoxy-D-arabino-heptonate 7-phosphate. Phosphoenolpyruvate + D-Erythrose 4-phosphate + H2O <=> 2-Dehydro-3-deoxy-D-arabino-heptonate 7-phosphate + Orthophosphate (R01826, EC 2.5.1.54). Catalysed by 3-deoxy-7-phosphoheptulonate synthase: aroG (BQ2027_MB2200C).
(2) 2-Dehydro-3-deoxy-D-arabino-heptonate 7-phosphate <=> 3-Dehydroquinate. 2-Dehydro-3-deoxy-D-arabino-heptonate 7-phosphate <=> 3-Dehydroquinate + Orthophosphate (R03083, EC 4.2.3.4). Catalysed by 3-dehydroquinate synthase: aroB (BQ2027_MB2567C).
(3) 3-Dehydroquinate <=> 3-Dehydroshikimate. 3-Dehydroquinate <=> 3-Dehydroshikimate + H2O (R03084, EC 4.2.1.10). Catalysed by 3-dehydroquinate dehydratase II: aroD (BQ2027_MB2566C).
(4) 3-Dehydroshikimate <=> Shikimate. Reaction R02413. No gene is listed for this step.
(5) Shikimate <=> Shikimate 3-phosphate. ATP + Shikimate <=> ADP + Shikimate 3-phosphate (R02412, EC 2.7.1.71). Catalysed by shikimate kinase: aroK (BQ2027_MB2568C).
(6) Shikimate 3-phosphate <=> 5-O-(1-Carboxyvinyl)-3-phosphoshikimate. Phosphoenolpyruvate + Shikimate 3-phosphate <=> Orthophosphate + 5-O-(1-Carboxyvinyl)-3-phosphoshikimate (R03460, EC 2.5.1.19). Catalysed by 3-phosphoshikimate 1-carboxyvinyltransferase: aroA (BQ2027_MB3256).
(7) 5-O-(1-Carboxyvinyl)-3-phosphoshikimate <=> Chorismate. 5-O-(1-Carboxyvinyl)-3-phosphoshikimate <=> Chorismate + Orthophosphate (R01714, EC 4.2.3.5). Catalysed by chorismate synthase: aroF (BQ2027_MB2569C).

[Tryptophan biosynthesis, chorismate => tryptophan (module M00023, partly present)]
(1) Chorismate <=> Anthranilate. Chorismate + Ammonia <=> Anthranilate + Pyruvate + H2O (R00985, EC 4.1.3.27). Catalysed by anthranilate synthase component I: trpE (BQ2027_MB1635). Alternatively: Chorismate + L-Glutamine <=> Anthranilate + Pyruvate + L-Glutamate (R00986, EC 4.1.3.27). Catalysed by anthranilate synthase component I: trpE.
(2) Anthranilate <=> N-(5-Phospho-D-ribosyl)anthranilate. N-(5-Phospho-D-ribosyl)anthranilate + Diphosphate <=> Anthranilate + 5-Phospho-alpha-D-ribose 1-diphosphate (R01073, EC 2.4.2.18). Catalysed by anthranilate phosphoribosyltransferase: trpD (BQ2027_MB2215C).
(3) N-(5-Phospho-D-ribosyl)anthranilate <=> 1-(2-Carboxyphenylamino)-1-deoxy-D-ribulose 5-phosphate (R03509, EC 5.3.1.24). Catalysed by phosphoribosyl isomerase A: hisA.
(4) 1-(2-Carboxyphenylamino)-1-deoxy-D-ribulose 5-phosphate <=> Indoleglycerol phosphate. 1-(2-Carboxyphenylamino)-1-deoxy-D-ribulose 5-phosphate <=> Indoleglycerol phosphate + CO2 + H2O (R03508, EC 4.1.1.48). Catalysed by indole-3-glycerol phosphate synthase: trpC (BQ2027_MB1637).
(5) Indoleglycerol phosphate <=> L-Tryptophan. L-Serine + Indoleglycerol phosphate <=> L-Tryptophan + D-Glyceraldehyde 3-phosphate + H2O (R02722, EC 4.2.1.20). Catalysed by tryptophan synthase alpha chain: trpA (BQ2027_MB1639); tryptophan synthase beta chain: trpB (BQ2027_MB1638).
